Generated by homology with MetaCyc database (JunGeng/Microbiota-D3): L-proline biosynthesis I
Organism: Haemophilus haemolyticus
3 reactions and 3 genes.

1. glutamate 5-kinase;gamma-glutamyl kinase, EC 2.7.2.11
   ATP + L-glutamate -> ADP + gamma-L-glutamyl 5-phosphate  (system)
   Genes: WP_005647138.1
   Rhea 14878; KEGG R00239

2. glutamate-5-semialdehyde dehydrogenase;gamma-glutamyl phosphate reductase, EC 1.2.1.41
   gamma-L-glutamyl 5-phosphate + NADPH + H+ -> L-glutamate-5-semialdehyde + NADP+ + phosphate  (system)
   Genes: WP_005646677.1
   Rhea 19543; KEGG R03313

3. pyrroline-5-carboxylate reductase;PCA reductase, EC 1.5.1.2
   (S)-1-pyrroline-5-carboxylate + NADH-P-OR-NOP + 2 H+ -> NAD(P)+ + L-proline  (system)
   Genes: WP_005646990.1
   Rhea 14107; KEGG R01248, R01251

Genes: WP_005646677.1, WP_005647138.1, WP_005646990.1